Lachnobacterium_bovis_C6A12_[LacbovC6A12_FD]-draft (thh32/MiMiC2): pentose phosphate pathway (non-oxidative branch)
Organism: Lachnobacterium bovis C6A12
10 reactions and 2 genes.

1. D-Fructose 6-phosphate:D-glyceraldehyde-3-phosphate glycolaldehyde transferase (rxn00785_c0), EC 2.2.1.1
   D-fructose-6-phosphate + Glyceraldehyde3-phosphate <-> D-Xylulose5-phosphate + D-Erythrose4-phosphate  (cytosol)
   Genes: scaffold00007_99837_98923
   KEGG R01067; MetaNetX MNXR106812

2. Sedoheptulose-7-phosphate:D-glyceraldehyde-3-phosphate glycolaldehyde transferase (rxn01200_c0), EC 2.2.1.1
   Glyceraldehyde3-phosphate + Sedoheptulose7-phosphate <-> ribose-5-phosphate + D-Xylulose5-phosphate  (cytosol)
   Genes: scaffold00007_99837_98923
   MetaNetX MNXR107105

3. sedoheptulose-7-phosphate:D-glyceraldehyde-3-phosphate glycolaldehydetransferase (rxn04443_c0), EC 2.2.1.1
   ribose-5-phosphate + Aminofructose 6-phosphate <-> Sedoheptulose7-phosphate + Iminoerythrose 4-phosphate  (cytosol)
   Genes: scaffold00007_99837_98923
   MetaNetX MNXR110376

4. sedoheptulose-7-phosphate:D-glyceraldehyde-3-phosphate glyceronetransferase (rxn01333_c0), EC 2.2.1.2
   Glyceraldehyde3-phosphate + Sedoheptulose7-phosphate <-> D-fructose-6-phosphate + D-Erythrose4-phosphate  (cytosol)
   Genes: scaffold00007_101519_100887
   KEGG R08575; MetaNetX MNXR112107

5. beta-D-Fructose 6-phosphate:D-glyceraldehyde-3-phosphate glycolaldehyde transferase (rxn15271_c0), EC 2.2.1.1
   Glyceraldehyde3-phosphate + 6-O-phosphonato-beta-D-fructofuranose <-> D-Xylulose5-phosphate + D-Erythrose4-phosphate  (cytosol)
   Genes: scaffold00007_99837_98923

6. D-xylulose-5-phosphate:thiamin diphosphate glycolaldehydetransferase (rxn04676_c0), EC 2.2.1.1
   TPP + D-Xylulose5-phosphate <-> Glyceraldehyde3-phosphate + 2-(1,2-Dihydroxyethyl)-TPP  (cytosol)
   Genes: scaffold00007_99837_98923
   KEGG R06861; MetaNetX MNXR110598

7. Sedoheptulose-7-phosphate:D-glyceraldehyde-3-phosphate glycolaldehyde transferase (rxn15228_c0), EC 2.2.1.1
   Glyceraldehyde3-phosphate + Sedoheptulose7-phosphate <-> D-Xylulose5-phosphate + alpha-D-Ribose 5-phosphate  (cytosol)
   Genes: scaffold00007_99837_98923

8. sedoheptulose-7-phosphate:D-glyceraldehyde-3-phosphate glycolaldehydetransferase (rxn15630_c0), EC 2.2.1.1
   Aminofructose 6-phosphate + alpha-D-Ribose 5-phosphate <-> Sedoheptulose7-phosphate + Iminoerythrose 4-phosphate  (cytosol)
   Genes: scaffold00007_99837_98923

9. D-Sedoheptulose-7-phosphate:thiamin diphosphate glycolaldehydetransferase (rxn04678_c0), EC 2.2.1.1
   TPP + Sedoheptulose7-phosphate <-> ribose-5-phosphate + 2-(1,2-Dihydroxyethyl)-TPP  (cytosol)
   Genes: scaffold00007_99837_98923
   MetaNetX MNXR110600

10. D-Sedoheptulose-7-phosphate:thiamin diphosphate glycolaldehydetransferase (rxn15640_c0), EC 2.2.1.1
   TPP + Sedoheptulose7-phosphate <-> 2-(1,2-Dihydroxyethyl)-TPP + alpha-D-Ribose 5-phosphate  (cytosol)
   Genes: scaffold00007_99837_98923

Genes: scaffold00007_99837_98923, scaffold00007_101519_100887